Escherichia coli str. K-12 substr. MG1655 (matthiaskoenig/cy3sbml): Purine and Pyrimidine Biosynthesis
Organism: Escherichia coli str. K-12 substr. MG1655
24 reactions and 22 genes.
The model file names no subsystems; reactions are grouped by the subsystem or pathway that their identifiers have in BiGG, VMH, KEGG or MetaCyc, so a group may be only a fragment of its pathway.

reaction | equation | compartment | EC | gene rule | PMID
AIRC3: phosphoribosylaminoimidazole carboxylase (mutase rxn) | 5-amino-1-(5-phospho-D-ribosyl)imidazole-4-carboxylate <-> 5-phosphoribosyl-5-carboxyaminoimidazole | cytosol | 5.4.99.18 | purE | -
ASPCT: aspartate carbamoyltransferase | Carbamoyl phosphate + L-Aspartate -> Phosphate + H+ + N-Carbamoyl-L-aspartate | cytosol | 2.1.3.2 | pyrI and pyrB | -
DHORTS: dihydroorotase | H2O + (S)-Dihydroorotate <-> H+ + N-Carbamoyl-L-aspartate | cytosol | 3.5.2.3 | pyrC | -
CTPS2: CTP synthase (glutamine) | UTP + H2O + ATP + L-Glutamine -> L-Glutamate + Phosphate + CTP + 2 H+ + ADP | cytosol | 6.3.4.2 | pyrG | -
DHORD2: dihydoorotic acid dehydrogenase (quinone8) | (S)-Dihydroorotate + Ubiquinone-8 -> Orotate + Ubiquinol-8 | cytosol | - | pyrD | -
ORPT: orotate phosphoribosyltransferase | Diphosphate + Orotidine 5'-phosphate <-> 5-Phospho-alpha-D-ribose 1-diphosphate + Orotate | cytosol | 2.4.2.10 | pyrE | -
GLUPRT: glutamine phosphoribosyldiphosphate amidotransferase | H2O + 5-Phospho-alpha-D-ribose 1-diphosphate + L-Glutamine -> Diphosphate + L-Glutamate + 5-Phospho-beta-D-ribosylamine | cytosol | 2.4.2.14 | purF | -
PRAGSr: phosphoribosylglycinamide synthase | ATP + 5-Phospho-beta-D-ribosylamine + Glycine <-> Phosphate + H+ + ADP + N1-(5-Phospho-D-ribosyl)glycinamide | cytosol | 6.3.4.13 | purD | -
GARFT: phosphoribosylglycinamide formyltransferase | N1-(5-Phospho-D-ribosyl)glycinamide + 10-Formyltetrahydrofolate <-> H+ + N2-Formyl-N1-(5-phospho-D-ribosyl)glycinamide + 5,6,7,8-Tetrahydrofolate | cytosol | 2.1.2.2 | purN | -
PRFGS: phosphoribosylformylglycinamidine synthase | H2O + ATP + L-Glutamine + N2-Formyl-N1-(5-phospho-D-ribosyl)glycinamide -> L-Glutamate + 2-(Formamido)-N1-(5-phospho-D-ribosyl)acetamidine + H+ + ADP + Phosphate | cytosol | 6.3.5.3 | purL | -
PRAIS: phosphoribosylaminoimidazole synthase | 2-(Formamido)-N1-(5-phospho-D-ribosyl)acetamidine + ATP -> Phosphate + 2 H+ + ADP + 5-amino-1-(5-phospho-D-ribosyl)imidazole | cytosol | 6.3.3.1 | purM | -
AIRC2: phosphoribosylaminoimidazole carboxylase | ATP + 5-amino-1-(5-phospho-D-ribosyl)imidazole + Bicarbonate -> Phosphate + H+ + ADP + 5-phosphoribosyl-5-carboxyaminoimidazole | cytosol | 6.3.4.18 | purK | -
AICART: phosphoribosylaminoimidazolecarboxamide formyltransferase | 5-Amino-1-(5-Phospho-D-ribosyl)imidazole-4-carboxamide + 10-Formyltetrahydrofolate <-> 5-Formamido-1-(5-phospho-D-ribosyl)imidazole-4-carboxamide + 5,6,7,8-Tetrahydrofolate | cytosol | 2.1.2.3 | purH | -
IMPC: IMP cyclohydrolase | H2O + IMP <-> 5-Formamido-1-(5-phospho-D-ribosyl)imidazole-4-carboxamide | cytosol | 2.1.2.3, 3.5.4.10 | purH | -
GART: GAR transformylase-T | Formate + N1-(5-Phospho-D-ribosyl)glycinamide + ATP -> Phosphate + H+ + ADP + N2-Formyl-N1-(5-phospho-D-ribosyl)glycinamide | cytosol | 2.1.2, 2.1.2.- | purT | -
DHORD5: dihydroorotic acid (menaquinone-8) | (S)-Dihydroorotate + Menaquinone 8 -> Orotate + Menaquinol 8 | cytosol | - | pyrD | -
OMPDC: orotidine-5'-phosphate decarboxylase | H+ + Orotidine 5'-phosphate -> CO2 + UMP | cytosol | 4.1.1.23 | pyrF | -
PRASCSi: phosphoribosylaminoimidazolesuccinocarboxamide synthase | 5-amino-1-(5-phospho-D-ribosyl)imidazole-4-carboxylate + L-Aspartate + ATP <-> Phosphate + H+ + ADP + (S)-2-[5-Amino-1-(5-phospho-D-ribosyl)imidazole-4-carboxamido]succinate | cytosol | 6.3.2.6 | purC | -
ADSL2r: adenylosuccinate lyase | (S)-2-[5-Amino-1-(5-phospho-D-ribosyl)imidazole-4-carboxamido]succinate <-> Fumarate + 5-Amino-1-(5-Phospho-D-ribosyl)imidazole-4-carboxamide | cytosol | 4.3.2.2 | purB | -
ADSL1r: adenylsuccinate lyase | N6-(1,2-Dicarboxyethyl)-AMP <-> Fumarate + AMP | cytosol | 4.3.2.2 | purB | -
ADSS: adenylosuccinate synthase | L-Aspartate + GTP + IMP -> N6-(1,2-Dicarboxyethyl)-AMP + Phosphate + 2 H+ + GDP | cytosol | 6.3.4.4 | purA | -
GMPR: GMP reductase | GMP + Nicotinamide adenine dinucleotide phosphate - reduced + 2 H+ -> Ammonium + Nicotinamide adenine dinucleotide phosphate + IMP | cytosol | 1.7.1.7 | guaC | -
IMPD: IMP dehydrogenase | H2O + Nicotinamide adenine dinucleotide + IMP -> Xanthosine 5'-phosphate + H+ + Nicotinamide adenine dinucleotide - reduced | cytosol | 1.1.1.205 | guaB | -
GMPS2: GMP synthase | H2O + Xanthosine 5'-phosphate + ATP + L-Glutamine -> Diphosphate + GMP + 2 H+ + L-Glutamate + AMP | cytosol | 6.3.5.2 | guaA | -

Genes: purB, purA, purH, purK, purE, pyrI, pyrB, pyrG, pyrD, pyrC, purN, purT, purF, guaC, guaA, guaB, pyrF, pyrE, purD, purM, purC, purL